A KEGG organism pathway
Organism: Rhodococcus sp. D-6 (Prokaryotes > Bacteria > Actinomycetota > Rhodococcus)
The steps and any description are KEGG's general ones. This genome's genes are matched to them by orthology.

## Genes
RBB84_13735: DNA-directed RNA polymerase subunit beta [K03043; EC 2.7.7.6]
RBB84_13730: DNA-directed RNA polymerase subunit beta' [K03046; EC 2.7.7.6]
RBB84_13170: DNA-directed RNA polymerase subunit alpha [K03040; EC 2.7.7.6]
rpoZ (RBB84_06545): (GenBank) DNA-directed RNA polymerase subunit omega [K03060; EC 2.7.7.6]

The pathway described above: RNA polymerase - Rhodococcus sp. D-6
KEGG pathway rhox03020
Class: Genetic Information Processing > Transcription
